Purine metabolism in Homo sapiens (part 1 of 2)
Subsystem of ecModel_batch (SysBioChalmers/EnzymeConstrained_humanModels), a genome-scale metabolic model of Homo sapiens. It holds 419 reactions and 89 genes.

1. (arm) (arm_HMR_3998)
   ADP + H2O -> pmet_HMR_3998  (cytosol)
   Genes: ENTPD2 or ENTPD1 or CANT1 or ENTPD5 or ENTPD4 or ENTPD6

2. (No1) (HMR_3998No1)
   pmet_HMR_3998 [cytosol] + 0.0028935 prot_Q9Y5L3 [extracellular] -> AMP [cytosol] + H+ [cytosol] + Pi [cytosol]
   Genes: ENTPD2

3. (No2) (HMR_3998No2)
   pmet_HMR_3998 [cytosol] + 3.5935e-06 prot_P49961 [extracellular] -> AMP [cytosol] + H+ [cytosol] + Pi [cytosol]
   Genes: ENTPD1

4. (No3) (HMR_3998No3)
   pmet_HMR_3998 [cytosol] + 1.1671e-06 prot_Q8WVQ1 [extracellular] -> AMP [cytosol] + H+ [cytosol] + Pi [cytosol]
   Genes: CANT1

5. (No4) (HMR_3998No4)
   pmet_HMR_3998 [cytosol] + 1.1671e-06 prot_O75356 [extracellular] -> AMP [cytosol] + H+ [cytosol] + Pi [cytosol]
   Genes: ENTPD5

6. (No5) (HMR_3998No5)
   pmet_HMR_3998 [cytosol] + 1.1671e-06 prot_Q9Y227 [extracellular] -> AMP [cytosol] + H+ [cytosol] + Pi [cytosol]
   Genes: ENTPD4

7. (No6) (HMR_3998No6)
   pmet_HMR_3998 [cytosol] + 1.1671e-06 prot_O75354 [extracellular] -> AMP [cytosol] + H+ [cytosol] + Pi [cytosol]
   Genes: ENTPD6

8. (arm) (arm_HMR_4000)
   ATP -> pmet_HMR_4000  (cytosol)
   Genes: ADCY7 or ADCY3 or NPR2

9. (No1) (HMR_4000No1)
   pmet_HMR_4000 [cytosol] + 8.1699e-06 prot_P51828 [extracellular] -> cAMP [cytosol] + PPi [cytosol]
   Genes: ADCY7

10. (arm) (arm_HMR_4014)
   cAMP + H2O -> pmet_HMR_4014  (cytosol)
   Genes: PDE4A or PDE8A or PDE8B or PDE4D or PDE1B or IL18BP or PDE5A or PDE6D or PDE9A or PDE4B or PDE7A

11. (No1) (HMR_4014No1)
   pmet_HMR_4014 [cytosol] + 4.1459e-05 prot_P27815 [extracellular] -> AMP [cytosol] + H+ [cytosol]
   Genes: PDE4A

12. (No2) (HMR_4014No2)
   pmet_HMR_4014 [cytosol] + 4.1459e-05 prot_O60658 [extracellular] -> AMP [cytosol] + H+ [cytosol]
   Genes: PDE8A

13. (No3) (HMR_4014No3)
   pmet_HMR_4014 [cytosol] + 4.1459e-05 prot_O95263 [extracellular] -> AMP [cytosol] + H+ [cytosol]
   Genes: PDE8B

14. (No4) (HMR_4014No4)
   pmet_HMR_4014 [cytosol] + 4.1459e-05 prot_Q08499 [extracellular] -> AMP [cytosol] + H+ [cytosol]
   Genes: PDE4D

15. (No5) (HMR_4014No5)
   pmet_HMR_4014 [cytosol] + 4.8991e-07 prot_Q01064 [extracellular] -> AMP [cytosol] + H+ [cytosol]
   Genes: PDE1B

16. (No6) (HMR_4014No6)
   pmet_HMR_4014 [cytosol] + 4.1459e-05 prot_O95998 [extracellular] -> AMP [cytosol] + H+ [cytosol]
   Genes: IL18BP

17. (No7) (HMR_4014No7)
   pmet_HMR_4014 [cytosol] + 6.3131e-08 prot_O76074 [extracellular] -> AMP [cytosol] + H+ [cytosol]
   Genes: PDE5A

18. (No8) (HMR_4014No8)
   pmet_HMR_4014 [cytosol] + 4.1459e-05 prot_O43924 [extracellular] -> AMP [cytosol] + H+ [cytosol]
   Genes: PDE6D

19. (No9) (HMR_4014No9)
   pmet_HMR_4014 [cytosol] + 6.3131e-08 prot_O76083 [extracellular] -> AMP [cytosol] + H+ [cytosol]
   Genes: PDE9A

20. (No10) (HMR_4014No10)
   pmet_HMR_4014 [cytosol] + 4.1459e-05 prot_Q07343 [extracellular] -> AMP [cytosol] + H+ [cytosol]
   Genes: PDE4B

21. (No11) (HMR_4014No11)
   pmet_HMR_4014 [cytosol] + 4.1459e-05 prot_Q13946 [extracellular] -> AMP [cytosol] + H+ [cytosol]
   Genes: PDE7A

22. (No2) (HMR_4000No2)
   pmet_HMR_4000 [cytosol] + 8.1699e-06 prot_O60266 [extracellular] -> cAMP [cytosol] + PPi [cytosol]
   Genes: ADCY3

23. (No3) (HMR_4000No3)
   pmet_HMR_4000 [cytosol] + 9.6787e-06 prot_P20594 [extracellular] -> cAMP [cytosol] + PPi [cytosol]
   Genes: NPR2

24. (arm) (arm_HMR_4002)
   2 ADP -> pmet_HMR_4002  (cytosol)
   Genes: AK2 or AK6 or AK1 or AK7 or AK3 or AK9 or AK4 or TAF9

25. (No1) (HMR_4002No1)
   pmet_HMR_4002 [cytosol] + 7.0952e-07 prot_P54819 [extracellular] -> AMP [cytosol] + ATP [cytosol]
   Genes: AK2

26. (No2) (HMR_4002No2)
   pmet_HMR_4002 [cytosol] + 7.0952e-07 prot_Q9Y3D8 [extracellular] -> AMP [cytosol] + ATP [cytosol]
   Genes: AK6

27. (No3) (HMR_4002No3)
   pmet_HMR_4002 [cytosol] + 7.0952e-07 prot_P00568 [extracellular] -> AMP [cytosol] + ATP [cytosol]
   Genes: AK1

28. (No4) (HMR_4002No4)
   pmet_HMR_4002 [cytosol] + 7.0952e-07 prot_Q96M32 [extracellular] -> AMP [cytosol] + ATP [cytosol]
   Genes: AK7

29. (No5) (HMR_4002No5)
   pmet_HMR_4002 [cytosol] + 2.3742e-06 prot_Q9UIJ7 [extracellular] -> AMP [cytosol] + ATP [cytosol]
   Genes: AK3

30. (No6) (HMR_4002No6)
   pmet_HMR_4002 [cytosol] + 5.5556e-07 prot_Q5TCS8 [extracellular] -> AMP [cytosol] + ATP [cytosol]
   Genes: AK9

31. (No7) (HMR_4002No7)
   pmet_HMR_4002 [cytosol] + 1.9841e-07 prot_P27144 [extracellular] -> AMP [cytosol] + ATP [cytosol]
   Genes: AK4

32. (arm) (arm_HMR_4004)
   2 ADP -> pmet_HMR_4004  (mitochondria)
   Genes: AK2 or AK6 or AK1 or AK7 or AK3 or AK9 or AK4 or TAF9

33. (No1) (HMR_4004No1)
   7.0952e-07 prot_P54819 [extracellular] + pmet_HMR_4004 [mitochondria] -> AMP [mitochondria] + ATP [mitochondria]
   Genes: AK2

34. (No2) (HMR_4004No2)
   7.0952e-07 prot_Q9Y3D8 [extracellular] + pmet_HMR_4004 [mitochondria] -> AMP [mitochondria] + ATP [mitochondria]
   Genes: AK6

35. (No3) (HMR_4004No3)
   7.0952e-07 prot_P00568 [extracellular] + pmet_HMR_4004 [mitochondria] -> AMP [mitochondria] + ATP [mitochondria]
   Genes: AK1

36. (No4) (HMR_4004No4)
   7.0952e-07 prot_Q96M32 [extracellular] + pmet_HMR_4004 [mitochondria] -> AMP [mitochondria] + ATP [mitochondria]
   Genes: AK7

37. (No5) (HMR_4004No5)
   2.3742e-06 prot_Q9UIJ7 [extracellular] + pmet_HMR_4004 [mitochondria] -> AMP [mitochondria] + ATP [mitochondria]
   Genes: AK3

38. (No6) (HMR_4004No6)
   5.5556e-07 prot_Q5TCS8 [extracellular] + pmet_HMR_4004 [mitochondria] -> AMP [mitochondria] + ATP [mitochondria]
   Genes: AK9

39. (No7) (HMR_4004No7)
   1.9841e-07 prot_P27144 [extracellular] + pmet_HMR_4004 [mitochondria] -> AMP [mitochondria] + ATP [mitochondria]
   Genes: AK4

40. (arm) (arm_HMR_4010)
   AMP + H2O -> pmet_HMR_4010  (cytosol)
   Genes: ACP3 or NT5C2 or NT5C3A or NT5C or NT5E or NT5C3B or RBAK or NT5M

41. (No1) (HMR_4010No1)
   pmet_HMR_4010 [cytosol] + 5.5556e-06 prot_P15309 [extracellular] -> adenosine [cytosol] + Pi [cytosol]
   Genes: ACP3

42. (arm) (arm_HMR_4012)
   adenosine + ATP -> pmet_HMR_4012  (cytosol)
   Genes: ADK or DCK

43. (No1) (HMR_4012No1)
   pmet_HMR_4012 [cytosol] + 0.00055556 prot_P55263 [extracellular] -> ADP [cytosol] + AMP [cytosol] + H+ [cytosol]
   Genes: ADK

44. (No2) (HMR_4012No2)
   pmet_HMR_4012 [cytosol] + 0.00069444 prot_P27707 [extracellular] -> ADP [cytosol] + AMP [cytosol] + H+ [cytosol]
   Genes: DCK

45. (No1) (HMR_4481No1)
   adenosine [cytosol] + H2O [cytosol] + 1.5432e-06 prot_Q9NZK5 [extracellular] -> inosine [cytosol] + NH3 [cytosol]
   Genes: ADA2

46. (No1) (HMR_4574No1)
   inosine [cytosol] + Pi [cytosol] + 4.9603e-06 prot_P00491 [extracellular] -> hypoxanthine [cytosol] + ribose-1-phosphate [cytosol]
   Genes: PNP

47. (arm) (arm_HMR_4709)
   2-deoxy-D-ribose-1-phosphate + hypoxanthine -> pmet_HMR_4709  (cytosol)
   Genes: TYMP or PNP

48. (No1) (HMR_4709No1)
   3.3875e-05 prot_P19971 [extracellular] + pmet_HMR_4709 [cytosol] -> deoxyinosine [cytosol] + Pi [cytosol]
   Genes: TYMP

49. (reversible) (arm) (arm_HMR_4709_REV)
   deoxyinosine + Pi -> pmet_HMR_4709_REV  (cytosol)
   Genes: TYMP or PNP

50. (reversible) (No1) (HMR_4709_REVNo1)
   3.3875e-05 prot_P19971 [extracellular] + pmet_HMR_4709_REV [cytosol] -> 2-deoxy-D-ribose-1-phosphate [cytosol] + hypoxanthine [cytosol]
   Genes: TYMP

51. (arm) (arm_HMR_4603)
   2-deoxy-D-ribose-1-phosphate + guanine -> pmet_HMR_4603  (cytosol)
   Genes: TYMP or PNP

52. (No1) (HMR_4603No1)
   pmet_HMR_4603 [cytosol] + 3.3875e-05 prot_P19971 [extracellular] -> deoxyguanosine [cytosol] + Pi [cytosol]
   Genes: TYMP

53. (No1) (HMR_4600No1)
   ATP [cytosol] + deoxyguanosine [cytosol] + 9.2593e-05 prot_Q16854 [extracellular] -> ADP [cytosol] + dGMP [cytosol] + H+ [cytosol]
   Genes: DGUOK

54. (arm) (arm_HMR_4602)
   dGMP + H2O -> pmet_HMR_4602  (cytosol)
   Genes: ACP3 or NT5C2 or NT5C3A or NT5C or NT5E or NT5C3B or RBAK or NT5M

55. (No1) (HMR_4602No1)
   9.6117e-07 prot_P15309 [extracellular] + pmet_HMR_4602 [cytosol] -> deoxyguanosine [cytosol] + Pi [cytosol]
   Genes: ACP3

56. (reversible) (arm) (arm_HMR_4603_REV)
   deoxyguanosine + Pi -> pmet_HMR_4603_REV  (cytosol)
   Genes: TYMP or PNP

57. (reversible) (No1) (HMR_4603_REVNo1)
   3.3875e-05 prot_P19971 [extracellular] + pmet_HMR_4603_REV [cytosol] -> 2-deoxy-D-ribose-1-phosphate [cytosol] + guanine [cytosol]
   Genes: TYMP

58. (arm) (arm_HMR_4695)
   2-deoxy-D-ribose-1-phosphate + adenine -> pmet_HMR_4695  (cytosol)
   Genes: TYMP or PNP

59. (No1) (HMR_4695No1)
   3.3875e-05 prot_P19971 [extracellular] + pmet_HMR_4695 [cytosol] -> deoxyadenosine [cytosol] + Pi [cytosol]
   Genes: TYMP

60. (No1) (HMR_4694No1)
   deoxyadenosine [cytosol] + H2O [cytosol] + 1.5432e-06 prot_Q9NZK5 [extracellular] -> deoxyinosine [cytosol] + NH3 [cytosol]
   Genes: ADA2

61. (reversible) (arm) (arm_HMR_4695_REV)
   deoxyadenosine + Pi -> pmet_HMR_4695_REV  (cytosol)
   Genes: TYMP or PNP

62. (reversible) (No1) (HMR_4695_REVNo1)
   3.3875e-05 prot_P19971 [extracellular] + pmet_HMR_4695_REV [cytosol] -> 2-deoxy-D-ribose-1-phosphate [cytosol] + adenine [cytosol]
   Genes: TYMP

63. (reversible) (No1) (HMR_4085_REVNo1)
   adenine [cytosol] + PRPP [cytosol] + 9.9206e-05 prot_P07741 [extracellular] -> AMP [cytosol] + PPi [cytosol]
   Genes: APRT

64. (reversible) (No2) (HMR_4695_REVNo2)
   2.5253e-06 prot_P00491 [extracellular] + pmet_HMR_4695_REV [cytosol] -> 2-deoxy-D-ribose-1-phosphate [cytosol] + adenine [cytosol]
   Genes: PNP

65. (No2) (HMR_4695No2)
   2.5253e-06 prot_P00491 [extracellular] + pmet_HMR_4695 [cytosol] -> deoxyadenosine [cytosol] + Pi [cytosol]
   Genes: PNP

66. (reversible) (No1) (HMR_4452_REVNo1)
   guanine [cytosol] + PRPP [cytosol] + 1.0893e-05 prot_P00492 [extracellular] -> GMP [cytosol] + PPi [cytosol]
   Genes: HPRT1

67. (No1) (HMR_4419No1)
   GMP [cytosol] + H+ [cytosol] + NADPH [cytosol] + 0.00028011 prot_Q9P2T1 [extracellular] -> IMP [cytosol] + NADP+ [cytosol] + NH3 [cytosol]
   Genes: GMPR2

68. (arm) (arm_HMR_4040)
   H2O + IMP + NAD+ -> pmet_HMR_4040  (cytosol)
   Genes: IMPDH1 or IMPDH2

69. (No1) (HMR_4040No1)
   pmet_HMR_4040 [cytosol] + 0.00023148 prot_P20839 [extracellular] -> H+ [cytosol] + NADH [cytosol] + xanthosine-5-phosphate [cytosol]
   Genes: IMPDH1

70. (No1) (HMR_4046No1)
   ATP [cytosol] + glutamine [cytosol] + H2O [cytosol] + xanthosine-5-phosphate [cytosol] + 0.00064599 prot_P49915 [extracellular] -> AMP [cytosol] + glutamate [cytosol] + GMP [cytosol] + 2 H+ [cytosol] + PPi [cytosol]
   Genes: GMPS

71. (arm) (arm_HMR_4449)
   GMP + H2O -> pmet_HMR_4449  (cytosol)
   Genes: ACP3 or NT5C2 or NT5C3A or NT5C or NT5E or NT5C3B or RBAK or NT5M

72. (No1) (HMR_4449No1)
   9.6117e-07 prot_P15309 [extracellular] + pmet_HMR_4449 [cytosol] -> guanosine [cytosol] + Pi [cytosol]
   Genes: ACP3

73. (No1) (HMR_4651No1)
   guanosine [cytosol] + Pi [cytosol] + 8.9606e-06 prot_P00491 [extracellular] -> guanine [cytosol] + ribose-1-phosphate [cytosol]
   Genes: PNP

74. (reversible) (No1) (HMR_4651_REVNo1)
   guanine [cytosol] + ribose-1-phosphate [cytosol] + 5.787e-06 prot_P00491 [extracellular] -> guanosine [cytosol] + Pi [cytosol]
   Genes: PNP

75. (reversible) (No1) (HMR_4574_REVNo1)
   hypoxanthine [cytosol] + ribose-1-phosphate [cytosol] + 2.5253e-06 prot_P00491 [extracellular] -> inosine [cytosol] + Pi [cytosol]
   Genes: PNP

76. (reversible) (No1) (HMR_4663_REVNo1)
   ribose-1-phosphate [cytosol] + xanthine [cytosol] + 2.5253e-06 prot_P00491 [extracellular] -> Pi [cytosol] + xanthosine [cytosol]
   Genes: PNP

77. (No1) (HMR_4663No1)
   Pi [cytosol] + xanthosine [cytosol] + 6.9444e-05 prot_P00491 [extracellular] -> ribose-1-phosphate [cytosol] + xanthine [cytosol]
   Genes: PNP

78. (No1) (HMR_4664No1)
   PRPP [cytosol] + xanthine [cytosol] + 9.5785e-05 prot_P00492 [extracellular] -> PPi [cytosol] + xanthosine-5-phosphate [cytosol]
   Genes: HPRT1

79. (No1) (HMR_4453No1)
   ATP [cytosol] + NH3 [cytosol] + xanthosine-5-phosphate [cytosol] + 0.00029773 prot_P49915 [extracellular] -> AMP [cytosol] + GMP [cytosol] + H+ [cytosol] + PPi [cytosol]
   Genes: GMPS

80. (No1) (HMR_4452No1)
   GMP [cytosol] + PPi [cytosol] + 4.7893e-05 prot_P00492 [extracellular] -> guanine [cytosol] + PRPP [cytosol]
   Genes: HPRT1

81. (No1) (HMR_4406No1)
   glutamine [cytosol] + H2O [cytosol] + PRPP [cytosol] + 0.011223 prot_Q06203 [extracellular] -> 5-phosphoribosylamine [cytosol] + glutamate [cytosol] + PPi [cytosol]
   Genes: PPAT

82. (No1) (HMR_4799No1)
   5-phosphoribosylamine [cytosol] + ATP [cytosol] + glycine [cytosol] + 3.7037e-05 prot_P22102 [extracellular] -> ADP [cytosol] + GAR [cytosol] + H+ [cytosol] + Pi [cytosol]
   Genes: GART

83. (reversible) (No1) (HMR_4418_REVNo1)
   hypoxanthine [cytosol] + PRPP [cytosol] + 3.268e-05 prot_P00492 [extracellular] -> IMP [cytosol] + PPi [cytosol]
   Genes: HPRT1

84. (arm) (arm_HMR_4042)
   aspartate + GTP + IMP -> pmet_HMR_4042  (cytosol)
   Genes: ADSS2 or ADSS1

85. (No1) (HMR_4042No1)
   pmet_HMR_4042 [cytosol] + 5.0505e-05 prot_P30520 [extracellular] -> adenylosuccinate [cytosol] + GDP [cytosol] + 2 H+ [cytosol] + Pi [cytosol]
   Genes: ADSS2

86. (reversible) (arm) (arm_HMR_4412_REV)
   adenylosuccinate -> pmet_HMR_4412_REV  (cytosol)
   Genes: TNRC6B or ADSL

87. (reversible) (No1) (HMR_4412_REVNo1)
   0.00015964 prot_Q9UPQ9 [extracellular] + pmet_HMR_4412_REV [cytosol] -> AMP [cytosol] + fumarate [cytosol]
   Genes: TNRC6B

88. (arm) (arm_HMR_4412)
   AMP + fumarate -> pmet_HMR_4412  (cytosol)
   Genes: TNRC6B or ADSL

89. (No1) (HMR_4412No1)
   pmet_HMR_4412 [cytosol] + 9.5785e-05 prot_Q9UPQ9 [extracellular] -> adenylosuccinate [cytosol]
   Genes: TNRC6B

90. (No2) (HMR_4412No2)
   pmet_HMR_4412 [cytosol] + 9.5785e-05 prot_P30566 [extracellular] -> adenylosuccinate [cytosol]
   Genes: ADSL

91. (arm) (arm_HMR_4812)
   AICAR + fumarate -> pmet_HMR_4812  (cytosol)
   Genes: TNRC6B or ADSL

92. (No1) (HMR_4812No1)
   9.5785e-05 prot_Q9UPQ9 [extracellular] + pmet_HMR_4812 [cytosol] -> SAICAR [cytosol]
   Genes: TNRC6B

93. (reversible) (arm) (arm_HMR_4812_REV)
   SAICAR -> pmet_HMR_4812_REV  (cytosol)
   Genes: TNRC6B or ADSL

94. (reversible) (No1) (HMR_4812_REVNo1)
   3.11e-06 prot_Q9UPQ9 [extracellular] + pmet_HMR_4812_REV [cytosol] -> AICAR [cytosol] + fumarate [cytosol]
   Genes: TNRC6B

95. (No1) (HMR_4814No1)
   10-formyl-THF [cytosol] + AICAR [cytosol] + 3.23e-05 prot_P31939 [extracellular] -> FAICAR [cytosol] + THF [cytosol]
   Genes: ATIC

96. (No1) (HMR_4038No1)
   FAICAR [cytosol] + 3.23e-05 prot_P31939 [extracellular] -> H2O [cytosol] + IMP [cytosol]
   Genes: ATIC

97. (arm) (arm_HMR_4417)
   H2O + IMP -> pmet_HMR_4417  (cytosol)
   Genes: ACP3 or NT5C2 or NT5C3A or NT5C or NT5E or NT5C3B or RBAK or NT5M

98. (No1) (HMR_4417No1)
   9.6117e-07 prot_P15309 [extracellular] + pmet_HMR_4417 [cytosol] -> inosine [cytosol] + Pi [cytosol]
   Genes: ACP3

99. (No2) (HMR_4417No2)
   9.6117e-07 prot_P49902 [extracellular] + pmet_HMR_4417 [cytosol] -> inosine [cytosol] + Pi [cytosol]
   Genes: NT5C2

100. (No3) (HMR_4417No3)
   9.6117e-07 prot_Q9H0P0 [extracellular] + pmet_HMR_4417 [cytosol] -> inosine [cytosol] + Pi [cytosol]
   Genes: NT5C3A

101. (No4) (HMR_4417No4)
   2.8607e-07 prot_Q8TCD5 [extracellular] + pmet_HMR_4417 [cytosol] -> inosine [cytosol] + Pi [cytosol]
   Genes: NT5C

102. (No5) (HMR_4417No5)
   9.6117e-07 prot_P21589 [extracellular] + pmet_HMR_4417 [cytosol] -> inosine [cytosol] + Pi [cytosol]
   Genes: NT5E

103. (No6) (HMR_4417No6)
   9.6117e-07 prot_Q969T7 [extracellular] + pmet_HMR_4417 [cytosol] -> inosine [cytosol] + Pi [cytosol]
   Genes: NT5C3B

104. (No7) (HMR_4417No7)
   2.8607e-07 prot_Q9NYW8 [extracellular] + pmet_HMR_4417 [cytosol] -> inosine [cytosol] + Pi [cytosol]
   Genes: RBAK

105. (No8) (HMR_4417No8)
   2.8607e-07 prot_Q9NPB1 [extracellular] + pmet_HMR_4417 [cytosol] -> inosine [cytosol] + Pi [cytosol]
   Genes: NT5M

106. (No1) (HMR_4418No1)
   IMP [cytosol] + PPi [cytosol] + 0.0073099 prot_P00492 [extracellular] -> hypoxanthine [cytosol] + PRPP [cytosol]
   Genes: HPRT1

107. (reversible) (No1) (HMR_4038_REVNo1)
   H2O [cytosol] + IMP [cytosol] + 3.23e-05 prot_P31939 [extracellular] -> FAICAR [cytosol]
   Genes: ATIC

108. (reversible) (No1) (HMR_4814_REVNo1)
   FAICAR [cytosol] + THF [cytosol] + 3.23e-05 prot_P31939 [extracellular] -> 10-formyl-THF [cytosol] + AICAR [cytosol]
   Genes: ATIC

109. (reversible) (No2) (HMR_4812_REVNo2)
   3.11e-06 prot_P30566 [extracellular] + pmet_HMR_4812_REV [cytosol] -> AICAR [cytosol] + fumarate [cytosol]
   Genes: ADSL

110. (No2) (HMR_4812No2)
   9.5785e-05 prot_P30566 [extracellular] + pmet_HMR_4812 [cytosol] -> SAICAR [cytosol]
   Genes: ADSL

111. (reversible) (No2) (HMR_4412_REVNo2)
   0.00015964 prot_P30566 [extracellular] + pmet_HMR_4412_REV [cytosol] -> AMP [cytosol] + fumarate [cytosol]
   Genes: ADSL

112. (No2) (HMR_4042No2)
   pmet_HMR_4042 [cytosol] + 5.0505e-05 prot_Q8N142 [extracellular] -> adenylosuccinate [cytosol] + GDP [cytosol] + 2 H+ [cytosol] + Pi [cytosol]
   Genes: ADSS1

113. (reversible) (No1) (HMR_4020_REVNo1)
   ATP [cytosol] + GMP [cytosol] + 1.8519e-07 prot_Q16774 [extracellular] -> ADP [cytosol] + GDP [cytosol]
   Genes: GUK1

114. (arm) (arm_HMR_4705)
   H2O + xanthosine-5-phosphate -> pmet_HMR_4705  (cytosol)
   Genes: ACP3 or NT5C2 or NT5C3A or NT5C or NT5E or NT5C3B or RBAK or NT5M

115. (No1) (HMR_4705No1)
   9.6117e-07 prot_P15309 [extracellular] + pmet_HMR_4705 [cytosol] -> Pi [cytosol] + xanthosine [cytosol]
   Genes: ACP3

116. (No2) (HMR_4705No2)
   9.6117e-07 prot_P49902 [extracellular] + pmet_HMR_4705 [cytosol] -> Pi [cytosol] + xanthosine [cytosol]
   Genes: NT5C2

117. (No3) (HMR_4705No3)
   9.6117e-07 prot_Q9H0P0 [extracellular] + pmet_HMR_4705 [cytosol] -> Pi [cytosol] + xanthosine [cytosol]
   Genes: NT5C3A

118. (No4) (HMR_4705No4)
   2.8607e-07 prot_Q8TCD5 [extracellular] + pmet_HMR_4705 [cytosol] -> Pi [cytosol] + xanthosine [cytosol]
   Genes: NT5C

119. (No5) (HMR_4705No5)
   9.6117e-07 prot_P21589 [extracellular] + pmet_HMR_4705 [cytosol] -> Pi [cytosol] + xanthosine [cytosol]
   Genes: NT5E

120. (No6) (HMR_4705No6)
   9.6117e-07 prot_Q969T7 [extracellular] + pmet_HMR_4705 [cytosol] -> Pi [cytosol] + xanthosine [cytosol]
   Genes: NT5C3B

121. (No7) (HMR_4705No7)
   2.8607e-07 prot_Q9NYW8 [extracellular] + pmet_HMR_4705 [cytosol] -> Pi [cytosol] + xanthosine [cytosol]
   Genes: RBAK

122. (No8) (HMR_4705No8)
   2.8607e-07 prot_Q9NPB1 [extracellular] + pmet_HMR_4705 [cytosol] -> Pi [cytosol] + xanthosine [cytosol]
   Genes: NT5M

123. (No2) (HMR_4449No2)
   9.6117e-07 prot_P49902 [extracellular] + pmet_HMR_4449 [cytosol] -> guanosine [cytosol] + Pi [cytosol]
   Genes: NT5C2

124. (No3) (HMR_4449No3)
   9.6117e-07 prot_Q9H0P0 [extracellular] + pmet_HMR_4449 [cytosol] -> guanosine [cytosol] + Pi [cytosol]
   Genes: NT5C3A

125. (No4) (HMR_4449No4)
   2.8607e-07 prot_Q8TCD5 [extracellular] + pmet_HMR_4449 [cytosol] -> guanosine [cytosol] + Pi [cytosol]
   Genes: NT5C

126. (No5) (HMR_4449No5)
   9.6117e-07 prot_P21589 [extracellular] + pmet_HMR_4449 [cytosol] -> guanosine [cytosol] + Pi [cytosol]
   Genes: NT5E

127. (No6) (HMR_4449No6)
   9.6117e-07 prot_Q969T7 [extracellular] + pmet_HMR_4449 [cytosol] -> guanosine [cytosol] + Pi [cytosol]
   Genes: NT5C3B

128. (No7) (HMR_4449No7)
   2.8607e-07 prot_Q9NYW8 [extracellular] + pmet_HMR_4449 [cytosol] -> guanosine [cytosol] + Pi [cytosol]
   Genes: RBAK

129. (No8) (HMR_4449No8)
   2.8607e-07 prot_Q9NPB1 [extracellular] + pmet_HMR_4449 [cytosol] -> guanosine [cytosol] + Pi [cytosol]
   Genes: NT5M

130. (No2) (HMR_4040No2)
   pmet_HMR_4040 [cytosol] + 0.00023148 prot_P12268 [extracellular] -> H+ [cytosol] + NADH [cytosol] + xanthosine-5-phosphate [cytosol]
   Genes: IMPDH2

131. (reversible) (No2) (HMR_4603_REVNo2)
   2.5253e-06 prot_P00491 [extracellular] + pmet_HMR_4603_REV [cytosol] -> 2-deoxy-D-ribose-1-phosphate [cytosol] + guanine [cytosol]
   Genes: PNP

132. (No2) (HMR_4602No2)
   9.6117e-07 prot_P49902 [extracellular] + pmet_HMR_4602 [cytosol] -> deoxyguanosine [cytosol] + Pi [cytosol]
   Genes: NT5C2

133. (No3) (HMR_4602No3)
   9.6117e-07 prot_Q9H0P0 [extracellular] + pmet_HMR_4602 [cytosol] -> deoxyguanosine [cytosol] + Pi [cytosol]
   Genes: NT5C3A

134. (No4) (HMR_4602No4)
   2.8607e-07 prot_Q8TCD5 [extracellular] + pmet_HMR_4602 [cytosol] -> deoxyguanosine [cytosol] + Pi [cytosol]
   Genes: NT5C

135. (No5) (HMR_4602No5)
   9.6117e-07 prot_P21589 [extracellular] + pmet_HMR_4602 [cytosol] -> deoxyguanosine [cytosol] + Pi [cytosol]
   Genes: NT5E

136. (No6) (HMR_4602No6)
   9.6117e-07 prot_Q969T7 [extracellular] + pmet_HMR_4602 [cytosol] -> deoxyguanosine [cytosol] + Pi [cytosol]
   Genes: NT5C3B

137. (No7) (HMR_4602No7)
   2.8607e-07 prot_Q9NYW8 [extracellular] + pmet_HMR_4602 [cytosol] -> deoxyguanosine [cytosol] + Pi [cytosol]
   Genes: RBAK

138. (No8) (HMR_4602No8)
   2.8607e-07 prot_Q9NPB1 [extracellular] + pmet_HMR_4602 [cytosol] -> deoxyguanosine [cytosol] + Pi [cytosol]
   Genes: NT5M

139. (reversible) (No1) (HMR_5353_REVNo1)
   ATP [cytosol] + dGMP [cytosol] + 5.4466e-07 prot_Q16774 [extracellular] -> ADP [cytosol] + dGDP [cytosol]
   Genes: GUK1

140. (No1) (HMR_4573No1)
   dGDP [cytosol] + H+ [cytosol] + PEP [cytosol] + 2.3501e-07 prot_P14618 [extracellular] -> dGTP [cytosol] + pyruvate [cytosol]
   Genes: PKM

141. (arm) (arm_HMR_4570)
   ADP + dGTP -> pmet_HMR_4570  (cytosol)
   Genes: NME1-NME2 or NME3 or NME4 or NME7 or NME6 or NME1 or NME2

142. (No1) (HMR_4570No1)
   1.9841e-07 prot_Q13232 [extracellular] + pmet_HMR_4570 [cytosol] -> ATP [cytosol] + dGDP [cytosol]
   Genes: NME3

143. (No1) (HMR_5353No1)
   ADP [cytosol] + dGDP [cytosol] + 2.1368e-06 prot_Q16774 [extracellular] -> ATP [cytosol] + dGMP [cytosol]
   Genes: GUK1

144. (reversible) (arm) (arm_HMR_4570_REV)
   ATP + dGDP -> pmet_HMR_4570_REV  (cytosol)
   Genes: NME1-NME2 or NME3 or NME4 or NME7 or NME6 or NME1 or NME2

145. (reversible) (No1) (HMR_4570_REVNo1)
   1.0522e-06 prot_Q13232 [extracellular] + pmet_HMR_4570_REV [cytosol] -> ADP [cytosol] + dGTP [cytosol]
   Genes: NME3

146. (reversible) (No2) (HMR_4570_REVNo2)
   1.0522e-06 prot_O00746 [extracellular] + pmet_HMR_4570_REV [cytosol] -> ADP [cytosol] + dGTP [cytosol]
   Genes: NME4

147. (reversible) (No3) (HMR_4570_REVNo3)
   1.0522e-06 prot_Q9Y5B8 [extracellular] + pmet_HMR_4570_REV [cytosol] -> ADP [cytosol] + dGTP [cytosol]
   Genes: NME7

148. (reversible) (No4) (HMR_4570_REVNo4)
   1.0522e-06 prot_O75414 [extracellular] + pmet_HMR_4570_REV [cytosol] -> ADP [cytosol] + dGTP [cytosol]
   Genes: NME6

149. (reversible) (No5) (HMR_4570_REVNo5)
   1.0522e-06 prot_P15531 [extracellular] + pmet_HMR_4570_REV [cytosol] -> ADP [cytosol] + dGTP [cytosol]
   Genes: NME1

150. (reversible) (No6) (HMR_4570_REVNo6)
   1.0522e-06 prot_P22392 [extracellular] + pmet_HMR_4570_REV [cytosol] -> ADP [cytosol] + dGTP [cytosol]
   Genes: NME2

151. (No2) (HMR_4570No2)
   1.9841e-07 prot_O00746 [extracellular] + pmet_HMR_4570 [cytosol] -> ATP [cytosol] + dGDP [cytosol]
   Genes: NME4

152. (No3) (HMR_4570No3)
   1.9841e-07 prot_Q9Y5B8 [extracellular] + pmet_HMR_4570 [cytosol] -> ATP [cytosol] + dGDP [cytosol]
   Genes: NME7

153. (No4) (HMR_4570No4)
   1.9841e-07 prot_O75414 [extracellular] + pmet_HMR_4570 [cytosol] -> ATP [cytosol] + dGDP [cytosol]
   Genes: NME6

154. (No5) (HMR_4570No5)
   1.9841e-07 prot_P15531 [extracellular] + pmet_HMR_4570 [cytosol] -> ATP [cytosol] + dGDP [cytosol]
   Genes: NME1

155. (No6) (HMR_4570No6)
   1.9841e-07 prot_P22392 [extracellular] + pmet_HMR_4570 [cytosol] -> ATP [cytosol] + dGDP [cytosol]
   Genes: NME2

156. (No2) (HMR_4603No2)
   5.787e-06 prot_P00491 [extracellular] + pmet_HMR_4603 [cytosol] -> deoxyguanosine [cytosol] + Pi [cytosol]
   Genes: PNP

157. (reversible) (No2) (HMR_4709_REVNo2)
   0.00031211 prot_P00491 [extracellular] + pmet_HMR_4709_REV [cytosol] -> 2-deoxy-D-ribose-1-phosphate [cytosol] + hypoxanthine [cytosol]
   Genes: PNP

158. (No2) (HMR_4709No2)
   2.5253e-06 prot_P00491 [extracellular] + pmet_HMR_4709 [cytosol] -> deoxyinosine [cytosol] + Pi [cytosol]
   Genes: PNP

159. (No2) (HMR_4010No2)
   pmet_HMR_4010 [cytosol] + 9.6117e-07 prot_P49902 [extracellular] -> adenosine [cytosol] + Pi [cytosol]
   Genes: NT5C2

160. (No3) (HMR_4010No3)
   pmet_HMR_4010 [cytosol] + 9.6117e-07 prot_Q9H0P0 [extracellular] -> adenosine [cytosol] + Pi [cytosol]
   Genes: NT5C3A

161. (No4) (HMR_4010No4)
   pmet_HMR_4010 [cytosol] + 5.5556e-06 prot_Q8TCD5 [extracellular] -> adenosine [cytosol] + Pi [cytosol]
   Genes: NT5C

162. (No5) (HMR_4010No5)
   pmet_HMR_4010 [cytosol] + 9.6117e-07 prot_P21589 [extracellular] -> adenosine [cytosol] + Pi [cytosol]
   Genes: NT5E

163. (No6) (HMR_4010No6)
   pmet_HMR_4010 [cytosol] + 9.6117e-07 prot_Q969T7 [extracellular] -> adenosine [cytosol] + Pi [cytosol]
   Genes: NT5C3B

164. (No7) (HMR_4010No7)
   pmet_HMR_4010 [cytosol] + 5.5556e-06 prot_Q9NYW8 [extracellular] -> adenosine [cytosol] + Pi [cytosol]
   Genes: RBAK

165. (No8) (HMR_4010No8)
   pmet_HMR_4010 [cytosol] + 5.5556e-06 prot_Q9NPB1 [extracellular] -> adenosine [cytosol] + Pi [cytosol]
   Genes: NT5M

166. (arm) (arm_HMR_4081)
   AMP + H2O -> pmet_HMR_4081  (extracellular)
   Genes: ACP3 or NT5C2 or NT5C3A or NT5C or NT5E or NT5C3B or RBAK or NT5M

167. (No1) (HMR_4081No1)
   5.5556e-06 prot_P15309 + pmet_HMR_4081 -> adenosine + Pi  (extracellular)
   Genes: ACP3

168. (No1) (HMR_4482No1)
   adenosine + H2O + 1.5432e-06 prot_Q9NZK5 -> inosine + NH3  (extracellular)
   Genes: ADA2

169. (No2) (HMR_4081No2)
   9.6117e-07 prot_P49902 + pmet_HMR_4081 -> adenosine + Pi  (extracellular)
   Genes: NT5C2

170. (No3) (HMR_4081No3)
   9.6117e-07 prot_Q9H0P0 + pmet_HMR_4081 -> adenosine + Pi  (extracellular)
   Genes: NT5C3A

171. (No4) (HMR_4081No4)
   5.5556e-06 prot_Q8TCD5 + pmet_HMR_4081 -> adenosine + Pi  (extracellular)
   Genes: NT5C

172. (No5) (HMR_4081No5)
   9.6117e-07 prot_P21589 + pmet_HMR_4081 -> adenosine + Pi  (extracellular)
   Genes: NT5E

173. (No6) (HMR_4081No6)
   9.6117e-07 prot_Q969T7 + pmet_HMR_4081 -> adenosine + Pi  (extracellular)
   Genes: NT5C3B

174. (No7) (HMR_4081No7)
   5.5556e-06 prot_Q9NYW8 + pmet_HMR_4081 -> adenosine + Pi  (extracellular)
   Genes: RBAK

175. (No8) (HMR_4081No8)
   5.5556e-06 prot_Q9NPB1 + pmet_HMR_4081 -> adenosine + Pi  (extracellular)
   Genes: NT5M

176. (arm) (arm_HMR_4082)
   AMP + H2O -> pmet_HMR_4082  (mitochondria)
   Genes: ACP3 or NT5C2 or NT5C3A or NT5C or NT5E or NT5C3B or RBAK or NT5M

177. (No1) (HMR_4082No1)
   5.5556e-06 prot_P15309 [extracellular] + pmet_HMR_4082 [mitochondria] -> adenosine [mitochondria] + Pi [mitochondria]
   Genes: ACP3

178. (No2) (HMR_4082No2)
   9.6117e-07 prot_P49902 [extracellular] + pmet_HMR_4082 [mitochondria] -> adenosine [mitochondria] + Pi [mitochondria]
   Genes: NT5C2

179. (No3) (HMR_4082No3)
   9.6117e-07 prot_Q9H0P0 [extracellular] + pmet_HMR_4082 [mitochondria] -> adenosine [mitochondria] + Pi [mitochondria]
   Genes: NT5C3A

180. (No4) (HMR_4082No4)
   5.5556e-06 prot_Q8TCD5 [extracellular] + pmet_HMR_4082 [mitochondria] -> adenosine [mitochondria] + Pi [mitochondria]
   Genes: NT5C

181. (No5) (HMR_4082No5)
   9.6117e-07 prot_P21589 [extracellular] + pmet_HMR_4082 [mitochondria] -> adenosine [mitochondria] + Pi [mitochondria]
   Genes: NT5E

182. (No6) (HMR_4082No6)
   9.6117e-07 prot_Q969T7 [extracellular] + pmet_HMR_4082 [mitochondria] -> adenosine [mitochondria] + Pi [mitochondria]
   Genes: NT5C3B

183. (No7) (HMR_4082No7)
   5.5556e-06 prot_Q9NYW8 [extracellular] + pmet_HMR_4082 [mitochondria] -> adenosine [mitochondria] + Pi [mitochondria]
   Genes: RBAK

184. (No8) (HMR_4082No8)
   5.5556e-06 prot_Q9NPB1 [extracellular] + pmet_HMR_4082 [mitochondria] -> adenosine [mitochondria] + Pi [mitochondria]
   Genes: NT5M

185. (No1) (HMR_4020No1)
   ADP [cytosol] + GDP [cytosol] + 2.1368e-06 prot_Q16774 [extracellular] -> ATP [cytosol] + GMP [cytosol]
   Genes: GUK1

186. (arm) (arm_HMR_4022)
   GTP -> pmet_HMR_4022  (cytosol)
   Genes: ADCY7 or ADCY3 or NPR2

187. (No1) (HMR_4022No1)
   8.1699e-06 prot_P51828 [extracellular] + pmet_HMR_4022 [cytosol] -> cGMP [cytosol] + PPi [cytosol]
   Genes: ADCY7

188. (arm) (arm_HMR_4048)
   cGMP + H2O -> pmet_HMR_4048  (cytosol)
   Genes: PDE4A or PDE8A or PDE8B or PDE4D or PDE1B or IL18BP or PDE5A or PDE6D or PDE9A or PDE4B or PDE7A

189. (No1) (HMR_4048No1)
   0.00023343 prot_P27815 [extracellular] + pmet_HMR_4048 [cytosol] -> GMP [cytosol] + H+ [cytosol]
   Genes: PDE4A

190. (No2) (HMR_4048No2)
   0.00023343 prot_O60658 [extracellular] + pmet_HMR_4048 [cytosol] -> GMP [cytosol] + H+ [cytosol]
   Genes: PDE8A

191. (No3) (HMR_4048No3)
   0.00023343 prot_O95263 [extracellular] + pmet_HMR_4048 [cytosol] -> GMP [cytosol] + H+ [cytosol]
   Genes: PDE8B

192. (No4) (HMR_4048No4)
   0.00023343 prot_Q08499 [extracellular] + pmet_HMR_4048 [cytosol] -> GMP [cytosol] + H+ [cytosol]
   Genes: PDE4D

193. (No5) (HMR_4048No5)
   4.1646e-07 prot_Q01064 [extracellular] + pmet_HMR_4048 [cytosol] -> GMP [cytosol] + H+ [cytosol]
   Genes: PDE1B

194. (No6) (HMR_4048No6)
   0.00012626 prot_O95998 [extracellular] + pmet_HMR_4048 [cytosol] -> GMP [cytosol] + H+ [cytosol]
   Genes: IL18BP

195. (No7) (HMR_4048No7)
   0.00012626 prot_O76074 [extracellular] + pmet_HMR_4048 [cytosol] -> GMP [cytosol] + H+ [cytosol]
   Genes: PDE5A

196. (No8) (HMR_4048No8)
   0.00012626 prot_O43924 [extracellular] + pmet_HMR_4048 [cytosol] -> GMP [cytosol] + H+ [cytosol]
   Genes: PDE6D

197. (No9) (HMR_4048No9)
   0.00012626 prot_O76083 [extracellular] + pmet_HMR_4048 [cytosol] -> GMP [cytosol] + H+ [cytosol]
   Genes: PDE9A

198. (No10) (HMR_4048No10)
   0.00023343 prot_Q07343 [extracellular] + pmet_HMR_4048 [cytosol] -> GMP [cytosol] + H+ [cytosol]
   Genes: PDE4B

199. (No11) (HMR_4048No11)
   0.00023343 prot_Q13946 [extracellular] + pmet_HMR_4048 [cytosol] -> GMP [cytosol] + H+ [cytosol]
   Genes: PDE7A

200. (No2) (HMR_4022No2)
   8.1699e-06 prot_O60266 [extracellular] + pmet_HMR_4022 [cytosol] -> cGMP [cytosol] + PPi [cytosol]
   Genes: ADCY3

201. (No3) (HMR_4022No3)
   9.6787e-06 prot_P20594 [extracellular] + pmet_HMR_4022 [cytosol] -> cGMP [cytosol] + PPi [cytosol]
   Genes: NPR2

202. (arm) (arm_HMR_4080)
   AMP + H2O -> pmet_HMR_4080  (cytosol)
   Genes: AMPD2 or AMPD3

203. (No1) (HMR_4080No1)
   pmet_HMR_4080 [cytosol] + 3.1611e-08 prot_Q01433 [extracellular] -> IMP [cytosol] + NH3 [cytosol]
   Genes: AMPD2

204. (No2) (HMR_4080No2)
   pmet_HMR_4080 [cytosol] + 3.1611e-08 prot_Q01432 [extracellular] -> IMP [cytosol] + NH3 [cytosol]
   Genes: AMPD3

205. (No1) (HMR_4085No1)
   AMP [cytosol] + PPi [cytosol] + 0.02924 prot_P07741 [extracellular] -> adenine [cytosol] + PRPP [cytosol]
   Genes: APRT

206. (No1) (HMR_4086No1)
   AMP + PPi + 0.02924 prot_P07741 -> adenine + PRPP  (extracellular)
   Genes: APRT

207. (reversible) (No1) (HMR_4086_REVNo1)
   adenine + PRPP + 9.9206e-05 prot_P07741 -> AMP + PPi  (extracellular)
   Genes: APRT

208. (arm) (arm_HMR_4134)
   GDP + H2O -> pmet_HMR_4134  (extracellular)
   Genes: ENTPD2 or ENTPD1 or CANT1 or ENTPD5 or ENTPD4 or ENTPD6

209. (No1) (HMR_4134No1)
   0.030864 prot_Q9Y5L3 + pmet_HMR_4134 -> GMP + H+ + Pi  (extracellular)
   Genes: ENTPD2

210. (arm) (arm_HMR_4450)
   GMP + H2O -> pmet_HMR_4450  (extracellular)
   Genes: ACP3 or NT5C2 or NT5C3A or NT5C or NT5E or NT5C3B or RBAK or NT5M

211. (No1) (HMR_4450No1)
   9.6117e-07 prot_P15309 + pmet_HMR_4450 -> guanosine + Pi  (extracellular)
   Genes: ACP3

212. (No2) (HMR_4450No2)
   9.6117e-07 prot_P49902 + pmet_HMR_4450 -> guanosine + Pi  (extracellular)
   Genes: NT5C2

213. (No3) (HMR_4450No3)
   9.6117e-07 prot_Q9H0P0 + pmet_HMR_4450 -> guanosine + Pi  (extracellular)
   Genes: NT5C3A

214. (No4) (HMR_4450No4)
   2.8607e-07 prot_Q8TCD5 + pmet_HMR_4450 -> guanosine + Pi  (extracellular)
   Genes: NT5C

215. (No5) (HMR_4450No5)
   9.6117e-07 prot_P21589 + pmet_HMR_4450 -> guanosine + Pi  (extracellular)
   Genes: NT5E

216. (No6) (HMR_4450No6)
   9.6117e-07 prot_Q969T7 + pmet_HMR_4450 -> guanosine + Pi  (extracellular)
   Genes: NT5C3B

217. (No7) (HMR_4450No7)
   2.8607e-07 prot_Q9NYW8 + pmet_HMR_4450 -> guanosine + Pi  (extracellular)
   Genes: RBAK

218. (No8) (HMR_4450No8)
   2.8607e-07 prot_Q9NPB1 + pmet_HMR_4450 -> guanosine + Pi  (extracellular)
   Genes: NT5M